Carnitine shuttle (peroxisomal) in Homo sapiens
Subsystem of workspace (SysBioChalmers/LiverCellMetabolismSimulation), a genome-scale metabolic model of Homo sapiens. It holds 8 reactions and 7 genes.

- L-carnitine [cytosol] + malonyl-carnitin [compartment p] ⇌ L-carnitine [compartment p] + malonyl-carnitin [cytosol]. HMR_3027, no gene assigned.
- CoA + malonyl-carnitin ⇌ L-carnitine + malonyl-CoA in the compartment p. HMR_3028 (EC 2.3.1.21), encoded by CPT1A or CPT1C or CPT1B.
- L-carnitine [cytosol] + O-acetylcarnitine [compartment p] ⇌ L-carnitine [compartment p] + O-acetylcarnitine [cytosol]. HMR_3029, no gene assigned.
- CoA + O-acetylcarnitine ⇌ acetyl-CoA + L-carnitine in the compartment p. HMR_3030 (EC 2.3.1.7), encoded by CRAT.
- L-carnitine [cytosol] + L-octanoylcarnitine [compartment p] ⇌ L-carnitine [compartment p] + L-octanoylcarnitine [cytosol]. HMR_3033, encoded by SLC25A20 or SLC25A29.
- CoA + L-octanoylcarnitine ⇌ L-carnitine + octanoyl-CoA in the compartment p. HMR_3034 (EC 2.3.1.137), encoded by CROT.
- L-carnitine [cytosol] + O-propanoylcarnitine [compartment p] ⇌ L-carnitine [compartment p] + O-propanoylcarnitine [cytosol]. HMR_3035, encoded by SLC25A20 or SLC25A29.
- CoA + O-propanoylcarnitine ⇌ L-carnitine + propanoyl-CoA in the compartment p. HMR_3037 (EC 2.3.1.137), encoded by CRAT.